Pathway: Ribosome - Listeria monocytogenes N53-1 (serotype 1/2a)
KEGG pathway lmob03010
Organism: Listeria monocytogenes N53-1 (serotype 1/2a) (Prokaryotes > Bacteria > Bacilli > Listeria)
Derived from the reference map by orthology, which does not show that the pathway is active here.
Class: Genetic Information Processing > Translation

[Genes]
* BN419_2328: 30S ribosomal protein S1 homolog [K02945]
* BN419_1961: 30S ribosomal protein S2 [K02967]
* BN419_3119: 30S ribosomal protein S3 [K02982]
* BN419_1871: 30S ribosomal protein S4 [K02986]
* BN419_3108: 30S ribosomal protein S5 [K02988]
* BN419_0047: 30S ribosomal protein S6 [K02990]
* BN419_3150: 30S ribosomal protein S7 [K02992]
* BN419_3111: 30S ribosomal protein S8 [K02994]
* BN419_3088: 30S ribosomal protein S9 [K02996]
* BN419_3126: 30S ribosomal protein S10 [K02946]
* BN419_3100: 30S ribosomal protein S11 [K02948]
* BN419_3151: 30S ribosomal protein S12 [K02950]
* BN419_3101: 30S ribosomal protein S13 [K02952]
* BN419_3112: 30S ribosomal protein S14 type Z [K02954]
* BN419_2265: 30S ribosomal protein S14 [K02954]
* BN419_1562: 30S ribosomal protein S15 [K02956]
* BN419_2159: 30S ribosomal protein S16 [K02959]
* BN419_3116: 30S ribosomal protein S17 [K02961]
* BN419_0049: 30S ribosomal protein S18 [K02963]
* BN419_3121: 30S ribosomal protein S19 [K02965]
* BN419_1736: 30S ribosomal protein S20 [K02968]
* BN419_1720: 30S ribosomal protein S21 [K02970]
* BN419_0283: 50S ribosomal protein L1 [K02863]
* BN419_3122: 50S ribosomal protein L2 [K02886]
* BN419_3125: 50S ribosomal protein L3 [K02906]
* BN419_3124: 50S ribosomal protein L4 [K02926]
* BN419_3113: 50S ribosomal protein L5 [K02931]
* BN419_3110: 50S ribosomal protein L6 [K02933]
* BN419_0285: 50S ribosomal protein L7/L12 [K02935]
* BN419_0057: 50S ribosomal protein L9 [K02939]
* BN419_0284: 50S ribosomal protein L10 [K02864]
* BN419_3089: 50S ribosomal protein L13 [K02871]
* BN419_3115: 50S ribosomal protein L14 [K02874]
* BN419_3106: 50S ribosomal protein L15 [K02876]
* BN419_3118: 50S ribosomal protein L16 [K02878]
* BN419_3098: 50S ribosomal protein L17 [K02879]
* BN419_3109: 50S ribosomal protein L18 [K02881]
* BN419_2143: 50S ribosomal protein L20 [K02887]
* BN419_1801: 50S ribosomal protein L21 [K02888]
* BN419_3120: 50S ribosomal protein L22 [K02890]
* BN419_3123: 50S ribosomal protein L23 [K02892]
* BN419_3114: 50S ribosomal protein L24 [K02895]
* BN419_0227: 50S ribosomal protein L25 [K02897]
* BN419_1799: 50S ribosomal protein L27 [K02899]
* BN419_2184: 50S ribosomal protein L28 [K02902]
* BN419_3117: 50S ribosomal protein L29 [K02904]
* BN419_3107: 50S ribosomal protein L30 [K02907]
* BN419_3028: 50S ribosomal protein L31 type B [K02909]
* BN419_0561: 50S ribosomal protein L32 1 [K02911]
* BN419_2465: 50S ribosomal protein L32-2 [K02911]
* BN419_1568: 50S ribosomal protein L33 2 [K02913]
* BN419_3407: 50S ribosomal protein L34 [K02914]
* BN419_2144: 50S ribosomal protein L35 [K02916]
* BN419_3102: 50S ribosomal protein L36 [K02919]
* BN419_2820: 16S ribosomal RNA [K01977]
* BN419_3082: 16S ribosomal RNA [K01977]
* BN419_2019: 16S ribosomal RNA [K01977]
* BN419_2136: 16S ribosomal RNA [K01977]
* BN419_0258: 16S ribosomal RNA [K01977]
* BN419_0246: 16S ribosomal RNA [K01977]
* BN419_0247: 23S ribosomal RNA [K01980]
* BN419_0259: 23S ribosomal RNA [K01980]
* BN419_3079: 23S ribosomal RNA [K01980]
* BN419_2018: 23S ribosomal RNA [K01980]
* BN419_2817: 23S ribosomal RNA [K01980]
* BN419_2135: 23S ribosomal RNA [K01980]
* BN419_0248: 5S ribosomal RNA [K01985]
* BN419_0260: 5S ribosomal RNA [K01985]
* BN419_2017: 5S ribosomal RNA [K01985]
* BN419_2816: 5S ribosomal RNA [K01985]
* BN419_2134: 5S ribosomal RNA [K01985]
* BN419_3078: 5S ribosomal RNA [K01985]
